Cholesterol metabolism in Escherichia coli KTE108
Subsystem of AGORA2 Escherichia coli KTE108, a genome-scale metabolic model of Escherichia coli KTE108, version 2.01. It holds 4 reactions and 3 genes.

reaction | equation | compartment | EC | gene rule | PMID
DMATT: Dimethylallyltranstransferase | Dimethylallyl diphosphate + Isopentenyl diphosphate → Geranyl diphosphate + Diphosphate | cytosol | 2.5.1.1 | unknown gene and A1WU_RS22375 and unknown gene and A1WU_RS13625 | -
GRTT: Geranyltranstransferase | Geranyl diphosphate + Isopentenyl diphosphate → Farnesyl diphosphate + Diphosphate | cytosol | 2.5.1.10 | (A1WU_RS13625 and unknown genes and A1WU_RS22375) or A1WU_RS13625 | -
FRTT: Farnesyltranstransferase | Farnesyl diphosphate + Isopentenyl diphosphate → 2-trans,6-trans,10-trans-geranylgeranyl diphosphate(3-) + Diphosphate | cytosol | 2.5.1.29 | A1WU_RS22375 | -
FT: Farnesyltranstransferase (Trans, Trans, Cis-Geranylgeranyl Diphosphate-Generating) | Farnesyl diphosphate + Isopentenyl diphosphate → Diphosphate + trans,trans,cis-Geranylgeranyl diphosphate | cytosol | 2.5.1.- | A1WU_RS15090 | -